iRsp1140_opt_compartment_updated (CRISPR-CARB/Rhodobacter_sphaeroides_GEMs): Exchange and demand reactions
Organism: Cereibacter sphaeroides
234 reactions.

Boundary reactions, extracellular, both ways: L Arginine e; L Histidine e; L Lysine e; L Cysteine e; L Glutamine e; L Leucine e; L Isoleucine e; L Valine e; L Methionine e; Ala Ala e; GSH_e; Oxidized glutathione e; Calomide_e; Cu2_e; Zn2_e; Mn2_e; Fe2_e; Co2_e; Heme_e; H2S2O3_e; Sulfate_e; Molybdate_e; Putrescine_e; Spermidine_e; BET_e; L Proline e; Choline_e; Maltose_e; Sorbitol_e; D Mannitol e; Glycerol_e; D Ribose e; Xylose_e; D Fructose e; Phosphate_e; L Glutamate e; L Aspartate e; L Asparagine e; H2O_e; NH3_e; Na_e; Ca2_e; CO2_e; O2_e; Succinate_e; L Malate e; Fumarate_e; Pyruvate_e; 2 Oxobutyrate e; 2 Oxovalerate e; 3 UMP e; Gp_e; 3 CMP e; D Alanine e; L Alanine e; Glycine_e; D Mannose e; L alanine D glutamate meso 2 6 diaminoheptanedioate D alanine e; Thiamin_e; Iron (Fe3+); Glycerol 3 phosphate e; Ni2_e; D Glucose e; Acetate_e; L Phenylalanine e; L Tryptophan e; L Serine e; Glyoxalate_e; Formate_e; Formaldehyde_e; Urea_e; beta Alanine e; Uracil_e; Cytosine_e; Benzoate_e; D Lactate e; L Lactate e; D Malate e; Mg_e; GLCN_e; Glucuronate_e; K_e; Adenine_e; Thymine_e; Guanine_e; Riboflavin_e; HYXN_e; XAN_e; Hydrouracil_e; Cobinamide_e; Taurine_e; Glycerate_e; Ethanol_e; H2_e; D Phenylalanine e; Nitrite_e; Nitrate_e; N2_e; Propionate_e; D Lyxitol e; L Cysteate e; D Aspartate e; 2 3 Cyclic AMP e; 2 3 Cyclic UMP e; 2 3 Cyclic GMP e; Phosphocholine_e; Ribitol; Glycolate_e; 2 Oxoglutarate e; 4 Hydroxy 2 oxoglutarate e; D Altronate e; Cys Gly e; Hippurate_e; Chitobiose_e; R 1 Aminopropan 2 yl phosphate e; D Citramalate e; 3 Phosphoglycerate e; H2S_e; BIOT_e; Niacin_e; Photon; DMSO_e; Methyl sulfide e; Methanol_e; 5 Methylthioadenosine e; Glycolaldehyde_e; MTTL_e; meso Tartrate e; 4 Coumarate e; Selenide_e; 5 Methylcytosine e; Aminoacetaldehyde_e; Aminoethanol_e; Dethiobiotin_e; 5 Deoxyadenosine e; H_e; 3 Sulfopyruvate e; 4 Aminobutanal e; D Proline e; Sulfite_e; 2 Hydroxybutyrate e; Citraconate; CPD1278; 3 Oxalomalate e; Palatinose_e; Tartrate_e; Citramalate; Dextrin_e; 4 Hydroxyphenylacetate e; Tyramine_e.
Boundary reactions, extracellular, both ways: ACTN_e; 5 Aminopentanoate e; Malonate_e; GABA_e; D Galacturonate e; Uridine_e; Inosine_e; Thymidine_e; Butyrate_e; Acetoacetate_e; S 3 Hydroxybutanoate e; 5 Dehydrogluconate e; D Galactonolactone e; CPD1344; L alanylglycine e; CPD1350; CPD1353; CPD1356; Urate_e; Xanthosine_e; Guanosine_e; Cytidine; N Acetyl D glucosamine e; Agmatine_e; Citrulline_e; D Glutamate e; L Tyrosine e; CPD1380; Gly Met e; CPD1386; Gly Gln e; CPD1392; CPD1395; Ala Leu e; Ala His e; CPD1404; Ala Gln e; CPD1410; CPD1413; CPD1416; Allantoin_e; Histamine_e; D Serine e; D Lysine e; D Asparagine e; Triphosphate_e; PPi_e; Carbamoylphosphate_e; 2 Phospho D glycerate e; GMP_e; Phosphoenolpyruvate_e; D glucose 6 phosphate e; D Glucosamine phosphate e; CMP_e; D mannose 6 phosphate e; phosphoserine_e; UMP_e; dTMP_e; Trimetaphosphate_e; Glycerol 2 phosphate e; 2 Phosphoglycolate e; 6 Phospho D gluconate e; 3 5 Cyclic CMP e; Phosphoarginine_e; D O Phosphoserine e; Phosphotyrosine_e; Phosphocreatine; Phosphoethanolamine_e; S_e; D Cysteine e; Tetrathionate_e; 2 Deoxy D glucose 6 phosphate e; 2 Deoxy D glucose e; Glycogen_e; Hydracrylic_acid; Creatine; Fosfonet; L Threonine phosphate e; Cystathionine; D Methionine e; Hypotaurine; D Mucic acid e; CPD1524.
Boundary reactions, cytosol, both ways: Biomass.